A KEGG organism pathway
Organism: Acidovorax sp. FHTAMBA (Prokaryotes > Bacteria > Betaproteobacteria > Acidovorax)
Genes are placed on KEGG's reference pathway by orthology. The organism may not use every step.
Only part of this genome's gene assignments is listed here.

## Reactions
  L-Valine <=> 3-Methyl-2-oxobutanoic acid. L-Valine + 2-Oxoglutarate <=> 3-Methyl-2-oxobutanoic acid + L-Glutamate (R01214, EC 2.6.1.42). Catalysed by branched-chain amino acid aminotransferase: AAFF19_02630.
  L-Aspartate => beta-Alanine. L-Aspartate <=> beta-Alanine + CO2 (R00489, EC 4.1.1.11). Catalysed by aspartate 1-decarboxylase: panD (AAFF19_18430).
  Pyruvate => (S)-2-Acetolactate. (S)-2-Acetolactate + CO2 <=> 2 Pyruvate (R00226, EC 2.2.1.6). Catalysed by acetolactate synthase I/III small subunit: ilvN (AAFF19_11575).

The pathway described above: Pantothenate and CoA biosynthesis - Acidovorax sp. FHTAMBA
KEGG pathway acix00770
Class: Metabolism > Metabolism of cofactors and vitamins
